Pyruvate metabolism in an organism or community that the file does not name
Subsystem of SRR9219865.asm1 (Gibbons-Lab/2021_microbiome_course_data), a genome-scale metabolic model of an organism or community that the file does not name. It holds 23 reactions and 49 genes.
The model file names no subsystems; reactions are grouped by the subsystem or pathway that their identifiers have in BiGG, VMH, KEGG or MetaCyc, so a group may be only a fragment of its pathway.

- Acetate + ATP ⇌ Acetyl-adenylate + Diphosphate in the cytosol. AADb, encoded by k141_201_135.
- Acetyl-adenylate + CoA ⇌ Acetyl-CoA + AMP in the cytosol. AADa, encoded by k141_201_135.
- Acetaldehyde + CoA + NAD+ ⇌ Acetyl-CoA + H+ + NADH in the cytosol. Acetaldehyde dehydrogenase (acetylating) (EC 1.2.1.10), encoded by k141_1410_10 or k141_1466_43 or k141_700_23 or k141_857_13.
- Acetyl-CoA + Phosphate ⇌ Acetyl phosphate + CoA in the cytosol. Phosphotransacetylase (EC 2.3.1.8), encoded by k141_1466_46 or k141_691_110 or k141_807_4.
- Acetate + ATP ⇌ Acetyl phosphate + ADP in the cytosol. Acetate kinase (EC 2.7.2.1, 2.7.2.15), encoded by k141_1284_20 or k141_590_158 or k141_691_109 or k141_729_9.
- Acetate + Succinyl-CoA ⇌ Acetyl-CoA + Succinate in the cytosol. Succinyl-CoA:acetate CoA transferase (EC 2.8.3.18), encoded by k141_638_4.
- Hydroxy ethyl Thiamin diphosphate + Lipoamide ⇌ S-Acetyldihydrolipoamide + Thiamine diphosphate in the cytosol. 2-alpha-Hydroxyethylthiamine diphosphate lipoamide, encoded by k141_1436_23.
- Acetate + ATP + CoA → Acetyl-CoA + AMP + Diphosphate in the cytosol. Acetyl-CoA synthetase (EC 6.2.1.1), encoded by k141_201_135.
- L-Lactaldehyde + NAD+ ⇌ H+ + Methylglyoxal + NADH in the cytosol. Alcohol dehydrogenase (L-lactaldehyde) (EC 1.1.1.21, 1.1.1.6, 1.1.1.78), encoded by k141_1410_15 or k141_29_28.
- Reduced glutathione + H+ + Methylglyoxal → S-lactoyl-glutathione in the cytosol. MLG, encoded by k141_1383_44.
- H2O + S-lactoyl-glutathione → Reduced glutathione + 2 H+ + D-Lactate in the cytosol. SLGH, encoded by k141_1425_1.
- Reduced glutathione + D-Lactaldehyde + NAD+ ⇌ H+ + (R)-S-Lactoylglutathione + NADH in the cytosol. D-Lactaldehyde NAD+ oxidoreductase (glutathione-formylating), encoded by k141_1410_15.
- D-Lactate + NAD+ ⇌ H+ + NADH + Pyruvate in the cytosol. D-lactate dehydrogenase (EC 1.1.1.28), encoded by k141_1351_4 or k141_227_18 or k141_279_45 or k141_590_10.
- CoA + Pyruvate → Acetyl-CoA + Formate in the cytosol. Pyruvate formate lyase (EC 2.3.1.54), encoded by k141_1540_60 or k141_211_6 or k141_729_15 or (k141_1284_19 and k141_211_7) or (k141_1421_55 and k141_1421_56) or (k141_1540_60 and k141_211_7) or (k141_211_6 and k141_211_7) or (k141_418_56 and k141_418_57) or (k141_418_56 and k141_729_16) or (k141_729_15 and k141_729_16) or (k141_1540_60 and k141_211_6 and k141_211_7).
- CoA + Flavodoxin (oxidized) - obsolete + H+ + Pyruvate → Acetyl-CoA + CO2 + Flavodoxin (reduced) - obsolete in the cytosol. Pyruvate flavodoxin oxidoreductase (EC 1.2.7.-, 1.2.7.1), encoded by (k141_1351_7 and k141_1409_38) or (k141_1351_7 and k141_638_30).
- Acetol cytosol + H+ + NADPH → (S)-Propane-1,2-diol + NADP+ in the cytosol. Aldose reductase (acetol), encoded by k141_700_24 or k141_729_3.
- FAD + L-Malate → FADH2 + Oxaloacetate in the cytosol. (S)-Malate:(acceptor) oxidoreductase (EC 1.1.5.4), encoded by k141_691_20.
- H+ + Oxaloacetate → CO2 + Pyruvate in the cytosol. Oxaloacetate decarboxylase (EC 1.1.1.38, 1.1.1.40, 4.1.1.3), encoded by k141_1013_1 or k141_590_159 or k141_807_4.
- H+ [cytosol] + 2 Sodium [cytosol] + Oxaloacetate [cytosol] → CO2 [cytosol] + 2 Sodium [periplasm] + Pyruvate [cytosol]. Oxaloacetate decarboxylase sodium pump, encoded by k141_1013_1.
- 2 Ferricytochrome c C42H52FeN8O6S2 + L-Lactate → 2 Ferrocytochrome c C42H53FeN8O6S2 + Pyruvate in the cytosol. L LACD, encoded by k141_1237_58.
- ATP [cytosol] + H2O [cytosol] + Sodium [cytosol] → ADP [cytosol] + H+ [cytosol] + Sodium [extracellular space] + Phosphate [cytosol]. Sodium transport out via ABC system (EC 3.6.3.15, 3.6.3.7), encoded by k141_1116_152.
- Acetaldehyde + H+ + NADH ⇌ Ethanol + NAD+ in the cytosol. Alcohol dehydrogenase  reverse rxn  acetaldehyde   ethanol (EC 1.1.1.1, 1.1.1.71), encoded by k141_1117_12 or k141_1406_11 or k141_1410_15 or k141_1540_24 or k141_331_22 or k141_868_22 or k141_883_10.
- Ethanol + NAD+ ⇌ Acetaldehyde + H+ + NADH in the cytosol. Alcohol dehydrogenase (ethanol) (EC 1.1.1.1, 1.1.1.71), encoded by k141_1406_11 or k141_1410_15 or k141_1466_41 or k141_729_3 or k141_857_13 or k141_883_10.

Genes: k141_201_135, k141_1410_10, k141_1466_43, k141_700_23, k141_857_13, k141_1284_20, k141_590_158, k141_691_109, k141_729_9, k141_1436_23, k141_1410_15, k141_29_28, k141_1117_12, k141_1406_11, k141_1540_24, k141_331_22, k141_868_22, k141_883_10, k141_1466_41, k141_729_3, k141_700_24, k141_691_20, k141_1351_4, k141_227_18, k141_279_45, k141_590_10, k141_1237_58, k141_1383_44, k141_1116_152, k141_1013_1, k141_590_159, k141_807_4, k141_1540_60, k141_211_6, k141_729_15, k141_1284_19, k141_211_7, k141_1421_55, k141_1421_56, k141_418_56, k141_418_57, k141_729_16, k141_1351_7, k141_1409_38, k141_638_30, k141_1466_46, k141_691_110, k141_1425_1, k141_638_4